702439.159 (emmamglass/PATHGENN): Butanoate metabolism
Organism: Prevotella nigrescens F0103
3 reactions and 3 genes.
The model file names no subsystems; reactions are grouped by the subsystem or pathway that their identifiers have in BiGG, VMH, KEGG or MetaCyc, so a group may be only a fragment of its pathway.
The model names genes by KEGG entries, such as pmz:HMPREF0659_A5763. These are probably homologs, not this organism's own genes.

- Phosphate + Butyryl-CoA ⇌ Butanoylphosphate + CoA in the cytosol. Butanoyl-Coa:Phosphate Butanoyltransferase (EC 2.3.1.19), encoded by pmz:HMPREF0659_A5763.
- Butyrate + ATP ⇌ ADP + Butanoylphosphate in the cytosol. Atp:Butanoate 1-Phosphotransferase (EC 2.7.2.7), encoded by pit:PIN17_0107.
- (S)-2-Hydroxyglutarate + Acetyl-CoA ⇌ 2-Hydroxyglutaryl-CoA + Acetate in the cytosol. (E)-Glutaconate CoA-transferase (EC 2.8.3.12), encoded by acou:A5CBH24_21700.

Genes: pmz:HMPREF0659_A5763, acou:A5CBH24_21700, pit:PIN17_0107